One subsystem of KBase model GCF_000941055.1, a genome-scale metabolic model of Siansivirga zeaxanthinifaciens CC-SAMT-1: 11 reactions and 13 genes.
The model file names no subsystems; reactions are grouped by the subsystem or pathway that their identifiers have in BiGG, VMH, KEGG or MetaCyc, so a group may be only a fragment of its pathway.

1. ATP:D-ribose 5-phosphotransferase, EC 2.7.1.15
   ATP + D-Ribose <=> ADP + H+ + ribose-5-phosphate  (cytosol)
   Genes: AW14_RS04600

2. D-ribose-5-phosphate aldose-ketose-isomerase, EC 5.3.1.6
   ribose-5-phosphate <=> D-Ribulose5-phosphate  (cytosol)
   Genes: AW14_RS03845

3. D-Ribulose-5-phosphate 3-epimerase, EC 5.1.3.1
   D-Ribulose5-phosphate <=> D-Xylulose5-phosphate  (cytosol)
   Genes: AW14_RS07875

4. Sedoheptulose-7-phosphate:D-glyceraldehyde-3-phosphate glycolaldehyde transferase, EC 2.2.1.1
   Glyceraldehyde3-phosphate + Sedoheptulose7-phosphate <=> ribose-5-phosphate + D-Xylulose5-phosphate  (cytosol)
   Genes: AW14_RS01835

5. ATP:D-ribose-5-phosphate diphosphotransferase, EC 2.7.6.1
   ATP + ribose-5-phosphate <=> AMP + H+ + PRPP  (cytosol)
   Genes: AW14_RS04305

6. ATP:2-dehydro-3-deoxy-D-gluconate 6-phosphotransferase, EC 2.7.1.178, 2.7.1.45
   ATP + 2-keto-3-deoxygluconate <=> ADP + H+ + 2-Keto-3-deoxy-6-phosphogluconate  (cytosol)
   Genes: AW14_RS11075 and AW14_RS08590

7. 2-dehydro-3-deoxy-D-gluconate-6-phosphate D-glyceraldehyde-3-phosphate-lyase, EC 4.1.2.-, 4.1.2.14
   2-Keto-3-deoxy-6-phosphogluconate <=> Pyruvate + Glyceraldehyde3-phosphate  (cytosol)
   Genes: AW14_RS08595

8. sedoheptulose-7-phosphate:D-glyceraldehyde-3-phosphate glyceronetransferase, EC 2.2.1.2
   Glyceraldehyde3-phosphate + Sedoheptulose7-phosphate <=> D-fructose-6-phosphate + D-Erythrose4-phosphate  (cytosol)
   Genes: AW14_RS01830

9. 2-deoxy-D-ribose-5-phosphate acetaldehyde-lyase (D-glyceraldehyde-3-phosphate-forming), EC 4.1.2.4
   deoxyribose-5-phosphate <=> Acetaldehyde + Glyceraldehyde3-phosphate  (cytosol)
   Genes: AW14_RS10805 and AW14_RS10810

10. 6-Phospho-D-glucono-1,5-lactone lactonohydrolase, EC 3.1.1.31
   H2O + 6-phospho-D-glucono-1-5-lactone => H+ + 6-Phospho-D-gluconate  (cytosol)
   Genes: AW14_RS12835 and AW14_RS02025

11. Deoxyribokinase, EC 2.7.1.15
   ADP + H+ + deoxyribose-5-phosphate <=> ATP + Thyminose  (cytosol)
   Genes: AW14_RS04600

Genes: AW14_RS08595, AW14_RS03845, AW14_RS04600, AW14_RS11075, AW14_RS08590, AW14_RS07875, AW14_RS12835, AW14_RS02025, AW14_RS01830, AW14_RS10805, AW14_RS10810, AW14_RS04305, AW14_RS01835

Subsystem: Pentose phosphate pathway